Phenylalanine metabolism - Clostridium tetani E88
KEGG pathway ctc00360
Organism: Clostridium tetani E88 (Prokaryotes > Bacteria > Clostridia > Clostridium)
Genes are placed on KEGG's reference pathway by orthology. The organism may not use every step.
Class: Metabolism > Amino acid metabolism

[Reactions]
  (3S)-3-Hydroxyadipyl-CoA => 3-Oxoadipyl-CoA. (3S)-3-Hydroxyadipyl-CoA + NAD+ <=> 3-Oxoadipyl-CoA + NADH + H+ (R06941, EC 1.1.1.157). Catalysed by 3-hydroxybutyryl-CoA dehydrogenase: CTC_02423.
  Phenylpyruvate <=> L-Phenylalanine. L-Phenylalanine + 2-Oxoglutarate <=> Phenylpyruvate + L-Glutamate (R00694, EC 2.6.1.1). Catalysed by aspartate aminotransferase: CTC_01294, CTC_01309.
